Bacteroides uniformis ATCC 8492 (zimmmermann-kogadeeva-group/GEMsembler): Transport, extracellular
Organism: Bacteroides uniformis ATCC 8492
122 reactions and 59 genes.

1. Transport of 4-Aminobutyrate  via Proton Symport, Reversible (ABUTt2r)
   4-Aminobutanoate [extracellular] + H+ [extracellular] <-> 4-Aminobutanoate [cytoplasm] + H+ [cytoplasm]

2. N-acetylgalactosamine reversible transport via proton symport (ACGALt2r)
   N-acetyl-D-galactosamine [extracellular] + H+ [extracellular] <-> N-acetyl-D-galactosamine [cytoplasm] + H+ [cytoplasm]

3. acgam[c] transport via proton symport (ACGAMtr2)
   N-acetyl-D-glucosamine [extracellular] + H+ [extracellular] <-> N-acetyl-D-glucosamine [cytoplasm] + H+ [cytoplasm]

4. N-acetylneuraminate sodium symport (ACNAMtNa)
   N-acetylneuraminate [extracellular] + Sodium [extracellular] -> N-acetylneuraminate [cytoplasm] + Sodium [cytoplasm]
   Genes: 411479.10.peg.2789

5. Acetate Reversible Transport via Proton Symport (ACt2r)
   acetate [extracellular] + H+ [extracellular] <-> acetate [cytoplasm] + H+ [cytoplasm]

6. Adenosine Transport Cnt3 (ADNCNT3tc)
   Adenosine [extracellular] + H+ [extracellular] <-> Adenosine [cytoplasm] + H+ [cytoplasm]
   Genes: 411479.1.peg.1704

7. Adenosylcobalamin transport via ABC system (ADOCBLabc)
   Adenosylcobalamin [extracellular] + ATP [cytoplasm] + H2O [cytoplasm] -> Adenosylcobalamin [cytoplasm] + ADP [cytoplasm] + H+ [cytoplasm] + phosphate [cytoplasm]
   Genes: (411479.1.peg.2878 and 411479.1.peg.3966) or (411479.1.peg.3965 and 411479.1.peg.3966)

8. L-Alanine Reversible Transport via Proton Symport (ALAt2r)
   L-alanine [extracellular] + H+ [extracellular] <-> L-alanine [cytoplasm] + H+ [cytoplasm]

9. L-arabinose transport via ABC system (ARBabc), EC 3.6.3.17
   L-arabinose [extracellular] + ATP [cytoplasm] + H2O [cytoplasm] -> ADP [cytoplasm] + L-arabinose [cytoplasm] + H+ [cytoplasm] + phosphate [cytoplasm]

10. L-arabinose transport via proton symport (ARBt2r)
   L-arabinose [extracellular] + H+ [extracellular] <-> L-arabinose [cytoplasm] + H+ [cytoplasm]
   Genes: 411479.1.peg.50

11. L-arganine reversible transport via proton symport (ARGt2r)
   L-argininium(1+) [extracellular] + H+ [extracellular] <-> L-argininium(1+) [cytoplasm] + H+ [cytoplasm]

12. L-asparagine reversible transport via proton symport (ASNt2r)
   L-asparagine [extracellular] + H+ [extracellular] <-> L-asparagine [cytoplasm] + H+ [cytoplasm]

13. Biotin transport via ABC system (BTNabc)
   ATP [cytoplasm] + Biotin [extracellular] + H2O [cytoplasm] -> ADP [cytoplasm] + Biotin [cytoplasm] + H+ [cytoplasm] + phosphate [cytoplasm]

14. calcium transport via ABC system (CA2abc), EC 3.6.3, 3.6.3.8
   ATP [cytoplasm] + calcium(2+) [extracellular] + H2O [cytoplasm] -> ADP [cytoplasm] + calcium(2+) [cytoplasm] + H+ [cytoplasm] + phosphate [cytoplasm]

15. Cob(1)alamin transport via ABC system (CBL1abc), EC 3.6.3.33
   ATP [cytoplasm] + Cob(I)alamin [extracellular] + H2O [cytoplasm] -> ADP [cytoplasm] + Cob(I)alamin [cytoplasm] + H+ [cytoplasm] + phosphate [cytoplasm]
   Genes: (411479.1.peg.2878 and 411479.1.peg.3966 and 411479.1.peg.3968) or (411479.1.peg.3965 and 411479.1.peg.3966 and 411479.1.peg.3968)

16. Cob(II)alamin transport via ABC system (CBL2abc)
   ATP [cytoplasm] + Cob(II)alamin [extracellular] + H2O [cytoplasm] -> ADP [cytoplasm] + Cob(II)alamin [cytoplasm] + H+ [cytoplasm] + phosphate [cytoplasm]
   Genes: (411479.1.peg.2878 and 411479.1.peg.3966) or (411479.1.peg.3965 and 411479.1.peg.3966)

17. cadmium transport out via ABC system (CD2abc1), EC 3.6.3.3, 3.6.3.46
   ATP [cytoplasm] + Cadmium [cytoplasm] + H2O [cytoplasm] -> ADP [cytoplasm] + Cadmium [extracellular] + H+ [cytoplasm] + phosphate [cytoplasm]
   Genes: 411479.1.peg.2309 or 411479.1.peg.337 or 411479.1.peg.4054

18. Cellobiose transport via ATP transporter (CELLBabc)
   ATP [cytoplasm] + cellobiose [extracellular] + H2O [cytoplasm] -> ADP [cytoplasm] + cellobiose [cytoplasm] + H+ [cytoplasm] + phosphate [cytoplasm]

19. L-cysteinylglycine transport via ABC system (CGLYabc)
   ATP [cytoplasm] + L-cysteinylglycine [extracellular] + H2O [cytoplasm] -> ADP [cytoplasm] + L-cysteinylglycine [cytoplasm] + H+ [cytoplasm] + phosphate [cytoplasm]

20. Chitobiose transport via ABC system (CHTBSabc)
   ATP [cytoplasm] + N,N-diacetylchitobiose [extracellular] + H2O [cytoplasm] -> ADP [cytoplasm] + N,N-diacetylchitobiose [cytoplasm] + H+ [cytoplasm] + phosphate [cytoplasm]

21. CO2 Transporter via Diffusion (CO2t)
   CO2 [extracellular] <-> CO2 [cytoplasm]

22. chromate transport out via proton antiport (CRO4t3)
   chromate [cytoplasm] + H+ [extracellular] <-> chromate [extracellular] + H+ [cytoplasm]
   Genes: (411479.1.peg.1372 and 411479.1.peg.1373) or (411479.1.peg.850 and 411479.1.peg.851)

23. L-cysteine reversible transport via proton symport (CYSt2r)
   L-cysteine [extracellular] + H+ [extracellular] <-> L-cysteine [cytoplasm] + H+ [cytoplasm]

24. Cytidine Transport in via Proton Symport, Reversible (CYTDt2r)
   Cytidine [extracellular] + H+ [extracellular] <-> Cytidine [cytoplasm] + H+ [cytoplasm]
   Genes: 411479.1.peg.1704

25. Cobalt transport via ABC system (Coabc)
   ATP [cytoplasm] + Co2+ [extracellular] + H2O [cytoplasm] -> ADP [cytoplasm] + Co2+ [cytoplasm] + H+ [cytoplasm] + phosphate [cytoplasm]

26. deoxyadenosine transport in via proton symport reversible (DADNt2r)
   2-deoxyadenosine [extracellular] + H+ [extracellular] <-> 2-deoxyadenosine [cytoplasm] + H+ [cytoplasm]
   Genes: 411479.1.peg.1704

27. M-diaminopimelic acid ABC transport (DAPabc)
   meso-2,6-Diaminoheptanedioate [extracellular] + ATP [cytoplasm] + H2O [cytoplasm] -> meso-2,6-Diaminoheptanedioate [cytoplasm] + ADP [cytoplasm] + H+ [cytoplasm] + phosphate [cytoplasm]

28. deoxycytidine transport in via proton symport reversible (DCYTt2r)
   Deoxycytidine [extracellular] + H+ [extracellular] <-> Deoxycytidine [cytoplasm] + H+ [cytoplasm]
   Genes: 411479.1.peg.1704

29. Fatty acid (dodecanoate) transport via facilitated irreversible diffusion (DDCAt)
   laurate [extracellular] <-> laurate [cytoplasm]

30. deoxyguanosine transport in via proton symport (DGSNt2)
   Deoxyguanosine [extracellular] + H+ [extracellular] -> Deoxyguanosine [cytoplasm] + H+ [cytoplasm]
   Genes: 411479.1.peg.1704

31. deoxyinosine transport in via proton symport (DINSt2)
   Deoxyinosine [extracellular] + H+ [extracellular] -> Deoxyinosine [cytoplasm] + H+ [cytoplasm]
   Genes: 411479.1.peg.1704

32. deoxyuridine transport in via proton symport (DURIt2)
   Deoxyuridine [extracellular] + H+ [extracellular] -> Deoxyuridine [cytoplasm] + H+ [cytoplasm]
   Genes: 411479.1.peg.1704

33. D-Lactate Transport via Proton Symport (D_LACt2)
   H+ [extracellular] + (R)-lactate [extracellular] <-> H+ [cytoplasm] + (R)-lactate [cytoplasm]

34. iron (II) transport via ABC system (FE2abc)
   ATP [cytoplasm] + Fe2+ [extracellular] + H2O [cytoplasm] -> ADP [cytoplasm] + Fe2+ [cytoplasm] + H+ [cytoplasm] + phosphate [cytoplasm]
   Genes: 411479.1.peg.3872

35. iron (III) transport via ABC system (FE3abc), EC 3.6.3.30
   ATP [cytoplasm] + Fe3+ [extracellular] + H2O [cytoplasm] -> ADP [cytoplasm] + Fe3+ [cytoplasm] + H+ [cytoplasm] + phosphate [cytoplasm]

36. iron (III) dicitrate transport via ABC system (FEDCabc)
   ATP [cytoplasm] + 2 Citrate [extracellular] + Fe3+ [extracellular] + H2O [cytoplasm] -> ADP [cytoplasm] + 2 Citrate [cytoplasm] + Fe3+ [cytoplasm] + H+ [cytoplasm] + phosphate [cytoplasm]
   Genes: 411479.1.peg.2836

37. formate transport in via proton symport (FORt2r)
   Formate [extracellular] + H+ [extracellular] <-> Formate [cytoplasm] + H+ [cytoplasm]

38. D-fructose transport in via proton symport reversible (FRUt2r)
   D-Fructose [extracellular] + H+ [extracellular] <-> D-Fructose [cytoplasm] + H+ [cytoplasm]

39. L-fucose transport via proton symport (2 per proton) (FUCt2_1)
   2 L-fucose [extracellular] + H+ [extracellular] <-> 2 L-fucose [cytoplasm] + H+ [cytoplasm]

40. L-Fucose transport via permease (FUCtp)
   L-fucose [extracellular] -> L-fucose [cytoplasm]
   Genes: 411479.10.peg.515

41. Galactitol transport via PEP:Pyr PTS (GALTpts)
   galactitol [extracellular] + Phosphoenolpyruvate [cytoplasm] -> Galactitol 1-phosphate [cytoplasm] + pyruvate [cytoplasm]
   Genes: 411479.1.peg.203

42. galacturonate transport in via proton symport (GALURt2r)
   D-Galacturonate [cytoplasm] + H+ [cytoplasm] <-> D-Galacturonate [extracellular] + H+ [extracellular]
   Genes: 411479.1.peg.205

43. D-galactose transport via ABC system (GALabc), EC 3.6.3.17
   ATP [cytoplasm] + D-Galactose [extracellular] + H2O [cytoplasm] -> ADP [cytoplasm] + D-Galactose [cytoplasm] + H+ [cytoplasm] + phosphate [cytoplasm]

44. Galactose Transport (Uniport) (GALt1r)
   D-Galactose [extracellular] <-> D-Galactose [cytoplasm]
   Genes: 411479.10.peg.1527

45. D-Galactose Transport via Proton Symport (GALt2_2)
   D-Galactose [extracellular] + 2 H+ [extracellular] <-> D-Galactose [cytoplasm] + 2 H+ [cytoplasm]
   Genes: 411479.1.peg.50

46. glucosamine transport (proton symport) (GAMt2r)
   D-Glucosamine [extracellular] + H+ [extracellular] <-> D-Glucosamine [cytoplasm] + H+ [cytoplasm]

47. Glycoaldehydye reversible transport (GCALDt)
   glycolaldehyde [extracellular] <-> glycolaldehyde [cytoplasm]

48. glucuronate transport in via proton symport (GLCURt2r)
   D-glucuronate [extracellular] + H+ [extracellular] <-> D-glucuronate [cytoplasm] + H+ [cytoplasm]
   Genes: 411479.1.peg.205

49. D-glucose transport via ABC system (GLCabc), EC 3.6.3.17
   ATP [cytoplasm] + D-glucose [extracellular] + H2O [cytoplasm] -> ADP [cytoplasm] + D-glucose [cytoplasm] + H+ [cytoplasm] + phosphate [cytoplasm]

50. Glycine Reversible Transport via Proton Symport (GLYt2r)
   Glycine [extracellular] + H+ [extracellular] <-> Glycine [cytoplasm] + H+ [cytoplasm]

51. Guanosine Transport in via Proton Symport Reversible (GSNt2r)
   Guanosine [extracellular] + H+ [extracellular] <-> Guanosine [cytoplasm] + H+ [cytoplasm]
   Genes: 411479.1.peg.1704

52. H2O Transport via Diffusion (H2Ot)
   H2O [extracellular] <-> H2O [cytoplasm]

53. h2s transport (diffusion) (H2St)
   Hydrogen sulfide [extracellular] <-> Hydrogen sulfide [cytoplasm]

54. hydrogen transport (H2td)
   Hydrogen [cytoplasm] <-> Hydrogen [extracellular]

55. Fatty Acid Transport via Diffusion (HDCAtr)
   Hexadecanoate (n-C16:0) [extracellular] <-> Hexadecanoate (n-C16:0) [cytoplasm]

56. Heme transport via ABC system (HEMEti), EC 3.6.3.41
   ATP [cytoplasm] + H2O [cytoplasm] + Protoheme [extracellular] -> ADP [cytoplasm] + H+ [cytoplasm] + Protoheme [cytoplasm] + phosphate [cytoplasm]

57. Mercury (Hg+2) ABC transporter (HG2abc)
   ATP [cytoplasm] + H2O [cytoplasm] + Hg2+ [cytoplasm] -> ADP [cytoplasm] + H+ [cytoplasm] + Hg2+ [extracellular] + phosphate [cytoplasm]
   Genes: 411479.1.peg.2309 or 411479.1.peg.337 or 411479.1.peg.4054

58. Indole transport via proton symport, reversible (INDOLEt2r)
   H+ [extracellular] + Indole [extracellular] <-> H+ [cytoplasm] + Indole [cytoplasm]

59. Inosine Transport in via Proton Symport, Reversible (INSt2)
   H+ [extracellular] + Inosine [extracellular] <-> H+ [cytoplasm] + Inosine [cytoplasm]
   Genes: 411479.1.peg.1704

60. Isobutyrate transport via proton symport (ISOBUTt2r)
   H+ [extracellular] + Isobutyrate, 2-Methylpropanoate [extracellular] <-> H+ [cytoplasm] + Isobutyrate, 2-Methylpropanoate [cytoplasm]

61. Isocaproate transport via proton symport (ISOCAPRt2r)
   H+ [extracellular] + Isocaproate [extracellular] <-> H+ [cytoplasm] + Isocaproate [cytoplasm]

62. Isovalerate transport via proton symport (ISOVALt2r)
   H+ [extracellular] + Isovalerate, 3-Methylbutanoate [extracellular] <-> H+ [cytoplasm] + Isovalerate, 3-Methylbutanoate [cytoplasm]

63. lactose transport via ABC system (import) (LCTSabc)
   ATP [cytoplasm] + H2O [cytoplasm] + Lactose [extracellular] -> ADP [cytoplasm] + H+ [cytoplasm] + Lactose [cytoplasm] + phosphate [cytoplasm]

64. L-leucine reversible transport via proton symport (LEUt2r)
   H+ [extracellular] + L-leucine [extracellular] <-> H+ [cytoplasm] + L-leucine [cytoplasm]

65. (S)-Lactaldehyde facilitated transport, hypothetical reaction (LLALDt)
   (S)-lactaldehyde [extracellular] <-> (S)-lactaldehyde [cytoplasm]
   Genes: gap_filled

66. L-lysine reversible transport via proton symport (LYSt2r)
   H+ [extracellular] + L-lysinium(1+) [extracellular] <-> H+ [cytoplasm] + L-lysinium(1+) [cytoplasm]

67. L-Lactate Reversible Transport via Proton Symport (L_LACt2r)
   H+ [extracellular] + (S)-lactate [extracellular] <-> H+ [cytoplasm] + (S)-lactate [cytoplasm]
   Genes: gap_filled

68. Maltotriose transport via ABC system (MALTTRabc), EC 3.6.3
   ATP [cytoplasm] + H2O [cytoplasm] + maltotriose [extracellular] -> ADP [cytoplasm] + H+ [cytoplasm] + maltotriose [cytoplasm] + phosphate [cytoplasm]

69. maltose transport via ABC system (MALTabc), EC 3.6.3.19
   ATP [cytoplasm] + H2O [cytoplasm] + Maltose [extracellular] -> ADP [cytoplasm] + H+ [cytoplasm] + Maltose [cytoplasm] + phosphate [cytoplasm]

70. mannotriose transport via ABC transporter (MANTRabc)
   ATP [cytoplasm] + H2O [cytoplasm] + mannotriose (beta-1,4) [extracellular] -> ADP [cytoplasm] + H+ [cytoplasm] + mannotriose (beta-1,4) [cytoplasm] + phosphate [cytoplasm]

71. mannose transport via ABC transporter (MANabc)
   ATP [cytoplasm] + H2O [cytoplasm] + D-Mannose [extracellular] -> ADP [cytoplasm] + H+ [cytoplasm] + D-Mannose [cytoplasm] + phosphate [cytoplasm]

72. melibiose transport via ABC system (import) (MELIBabc)
   ATP [cytoplasm] + H2O [cytoplasm] + Melibiose [extracellular] -> ADP [cytoplasm] + H+ [cytoplasm] + Melibiose [cytoplasm] + phosphate [cytoplasm]

73. Methanol Diffusion (MEOHt2)
   methanol [extracellular] <-> methanol [cytoplasm]

74. L-methionyl-L-alanine transport via ABC system (METALAabc)
   ATP [cytoplasm] + H2O [cytoplasm] + L-methionyl-L-alanine [extracellular] -> ADP [cytoplasm] + H+ [cytoplasm] + L-methionyl-L-alanine [cytoplasm] + phosphate [cytoplasm]

75. L-methionine reversible transport via proton symport (METt2r)
   H+ [extracellular] + L-methionine [extracellular] <-> H+ [cytoplasm] + L-methionine [cytoplasm]

76. manganese transport in via proton symport (MNt2)
   H+ [extracellular] + Mn2+ [extracellular] -> H+ [cytoplasm] + Mn2+ [cytoplasm]
   Genes: 411479.1.peg.2352

77. Nicotinic acid transport by proton symport reversible (NACt2r)
   H+ [cytoplasm] + Nicotinate [cytoplasm] <-> H+ [extracellular] + Nicotinate [extracellular]

78. sodium transport out via proton antiport (NAt3)
   H+ [extracellular] + Sodium [cytoplasm] -> H+ [cytoplasm] + Sodium [extracellular]
   Genes: 411479.10.peg.2357

79. Sodium Proton Antiporter (H:Na Is 1:1) (NAt3_1)
   H+ [extracellular] + Sodium [cytoplasm] <-> H+ [cytoplasm] + Sodium [extracellular]
   Genes: 411479.1.peg.2357 or 411479.1.peg.623 or 411479.1.peg.623

80. Transport of Ammonium ion (NH4tb), EC 3.2.1.18
   Ammonium [extracellular] <-> Ammonium [cytoplasm]

81. O2 Transport (Diffusion) (O2t)
   O2 [extracellular] <-> O2 [cytoplasm]

82. Fatty Acid Transport via Diffusion (OCDCAtr)
   octadecanoate (n-C18:0) [extracellular] <-> octadecanoate (n-C18:0) [cytoplasm]

83. phenylacetate transport in via proton symporter (PACt2r)
   H+ [extracellular] + phenylacetate [extracellular] <-> H+ [cytoplasm] + phenylacetate [cytoplasm]

84. Lead (Pb+2) ABC transporter (PBt)
   ATP [cytoplasm] + H2O [cytoplasm] + Lead [cytoplasm] -> ADP [cytoplasm] + H+ [cytoplasm] + Lead [extracellular] + phosphate [cytoplasm]
   Genes: 411479.1.peg.2309 or 411479.1.peg.337 or 411479.1.peg.4054

85. L-phenylalanine reversible transport via proton symport (PHEt2r)
   H+ [extracellular] + L-phenylalanine [extracellular] <-> H+ [cytoplasm] + L-phenylalanine [cytoplasm]

86. phosphate transport via ABC system (PIabc), EC 3.6.3.27
   ATP [cytoplasm] + H2O [cytoplasm] + phosphate [extracellular] -> ADP [cytoplasm] + H+ [cytoplasm] + 2 phosphate [cytoplasm]
   Genes: 411479.1.peg.3757 and 411479.1.peg.3758 and 411479.1.peg.3759 and 411479.1.peg.3760

87. Transport of Orthophosphate (PIt6b), EC 3.2.1.18
   H+ [extracellular] + phosphate [extracellular] <-> H+ [cytoplasm] + phosphate [cytoplasm]
   Genes: 411479.1.peg.1770 or 411479.1.peg.2227

88. PIt7ir
   3 Sodium [extracellular] + phosphate [extracellular] -> 3 Sodium [cytoplasm] + phosphate [cytoplasm]
   Genes: 411479.1.peg.3407

89. Propionate transport via proton symport reversible (PPAt2r)
   H+ [cytoplasm] + propionate [cytoplasm] <-> H+ [extracellular] + propionate [extracellular]

90. Diphosphate export via proton symport (PPIt2e)
   H+ [cytoplasm] + Diphosphate [cytoplasm] -> H+ [extracellular] + Diphosphate [extracellular]
   Genes: 411479.1.peg.1770 or 411479.1.peg.2227

91. Putrescine-ABC transport (PTRCabc), EC 3.6.3.31
   ATP [cytoplasm] + H2O [cytoplasm] + Putrescine [extracellular] -> ADP [cytoplasm] + H+ [cytoplasm] + phosphate [cytoplasm] + Putrescine [cytoplasm]
   Genes: 411479.1.peg.2263 and 411479.1.peg.2264 and 411479.1.peg.2265 and 411479.1.peg.2266

92. Transport of Pyridoxamine via Diffusion (PYDAMtr)
   Pyridoxamine [extracellular] <-> Pyridoxamine [cytoplasm]
   Genes: 411479.10.peg.1447

93. Transport of Pyridoxine via Diffusion (PYDXNtr)
   Pyridoxine [extracellular] <-> Pyridoxine [cytoplasm]
   Genes: 411479.10.peg.1447

94. Transport of Pyridoxal (PYDXtr)
   Pyridoxal [extracellular] <-> Pyridoxal [cytoplasm]
   Genes: 411479.10.peg.1447

95. raffinose transport via ABC system (import) (RAFFabc)
   ATP [cytoplasm] + H2O [cytoplasm] + Raffinose [extracellular] -> ADP [cytoplasm] + H+ [cytoplasm] + phosphate [cytoplasm] + Raffinose [cytoplasm]

96. D-ribose transport via ABC system (RIBabc), EC 3.6.3.17
   ATP [cytoplasm] + H2O [cytoplasm] + D-ribose [extracellular] -> ADP [cytoplasm] + H+ [cytoplasm] + phosphate [cytoplasm] + D-ribose [cytoplasm]

97. L-rhamnose transport via proton symport (RMNt2)
   H+ [extracellular] + L-Rhamnose [extracellular] <-> H+ [cytoplasm] + L-Rhamnose [cytoplasm]
   Genes: 411479.1.peg.3270 or 411479.1.peg.3522 or 411479.1.peg.711

98. L-serine reversible transport via proton symport (SERt2r)
   H+ [extracellular] + L-serine [extracellular] <-> H+ [cytoplasm] + L-serine [cytoplasm]

99. sulfate transport in via proton symport (SO4t2)
   H+ [extracellular] + sulfate [extracellular] <-> H+ [cytoplasm] + sulfate [cytoplasm]
   Genes: 411479.1.peg.1517 or 411479.1.peg.766

100. spermidine transport via ABC system (SPMDabc), EC 3.6.3.31
   ATP [cytoplasm] + H2O [cytoplasm] + Spermidine [extracellular] -> ADP [cytoplasm] + H+ [cytoplasm] + phosphate [cytoplasm] + Spermidine [cytoplasm]
   Genes: 411479.1.peg.2263 and 411479.1.peg.2264 and 411479.1.peg.2265 and 411479.1.peg.2266

101. stachyose transport via ABC system (import) (STYSabc)
   ATP [cytoplasm] + H2O [cytoplasm] + Stachyose [extracellular] -> ADP [cytoplasm] + H+ [cytoplasm] + phosphate [cytoplasm] + Stachyose [cytoplasm]

102. succinate transport via proton symport (SUCCt2r)
   H+ [extracellular] + Succinate [extracellular] <-> H+ [cytoplasm] + Succinate [cytoplasm]

103. sucrose transport in via proton symport (SUCRt2)
   H+ [extracellular] + Sucrose [extracellular] -> H+ [cytoplasm] + Sucrose [cytoplasm]

104. Thymidine Transport in via Proton Symport Reversible (THMDt2r)
   H+ [extracellular] + Thymidine [extracellular] <-> H+ [cytoplasm] + Thymidine [cytoplasm]
   Genes: 411479.1.peg.1704

105. L-threonine reversible transport via proton symport (THRt2r)
   H+ [extracellular] + L-threonine [extracellular] <-> H+ [cytoplasm] + L-threonine [cytoplasm]

106. trehalose transport via PEP:Pyr PTS (TREpts), EC 2.7.1.69
   Phosphoenolpyruvate [cytoplasm] + Trehalose [extracellular] -> pyruvate [cytoplasm] + alpha,alpha-Trehalose 6-phosphate [cytoplasm]

107. L-tryptophan reversible transport via proton symport (TRPt2r)
   H+ [extracellular] + L-tryptophan [extracellular] <-> H+ [cytoplasm] + L-tryptophan [cytoplasm]

108. Tetradecanoate (Transport) (TTDCAtr)
   tetradecanoate (n-C14:0) [extracellular] <-> tetradecanoate (n-C14:0) [cytoplasm]

109. Urea Transport via Facilitate Diffusion (UREAt)
   Urea [extracellular] <-> Urea [cytoplasm]
   Genes: 411479.1.peg.1420

110. Uridine Transport in via Proton Symport Reversible (URIt2r)
   H+ [extracellular] + Uridine [extracellular] <-> H+ [cytoplasm] + Uridine [cytoplasm]
   Genes: 411479.1.peg.1704

111. L-valine reversible transport via proton symport (VALt2r)
   H+ [extracellular] + L-valine [extracellular] <-> H+ [cytoplasm] + L-valine [cytoplasm]

112. D-xylose transport via ABC system (XYLabc)
   ATP [cytoplasm] + H2O [cytoplasm] + aldehydo-D-xylose [extracellular] -> ADP [cytoplasm] + H+ [cytoplasm] + phosphate [cytoplasm] + aldehydo-D-xylose [cytoplasm]

113. D-Xylose Reversible Transport (XYLt)
   aldehydo-D-xylose [extracellular] <-> aldehydo-D-xylose [cytoplasm]
   Genes: 411479.1.peg.2163 or (411479.1.peg.50 and 411479.1.peg.947) or 411479.1.peg.654

114. zinc transport via ABC system (ZNabc), EC 3.6.3.5
   ATP [cytoplasm] + H2O [cytoplasm] + Zinc [extracellular] -> ADP [cytoplasm] + H+ [cytoplasm] + phosphate [cytoplasm] + Zinc [cytoplasm]
   Genes: 411479.1.peg.312 and 411479.1.peg.3614 and 411479.1.peg.3615

115. Major Facilitator(MFS) TCDB:2.A.1.14.6 (r2137)
   Chloride [extracellular] <-> Chloride [cytoplasm]
   Genes: 411479.1.peg.3178

116. Copper transport via ABC system (Cuabc), EC 3.6.3.4
   ATP [cytoplasm] + Cu2+ [extracellular] + H2O [cytoplasm] -> ADP [cytoplasm] + Cu2+ [cytoplasm] + H+ [cytoplasm] + phosphate [cytoplasm]
   Genes: 411479.1.peg.2309 or 411479.1.peg.337 or 411479.1.peg.4054

117. Copper export via ATPase (Cut1), EC 3.6.3, 3.6.3.4
   ATP [cytoplasm] + Cu2+ [cytoplasm] + H2O [cytoplasm] -> ADP [cytoplasm] + Cu2+ [extracellular] + H+ [cytoplasm] + phosphate [cytoplasm]
   Genes: 411479.1.peg.2309 or 411479.1.peg.337 or 411479.1.peg.4054

118. H+/K+ Gastric/Non-Gastric P-ATPase And ABC ATPase (HKt), EC 3.6.3.10, 3.6.3.12
   ATP [cytoplasm] + H2O [cytoplasm] + potassium [extracellular] -> ADP [cytoplasm] + H+ [extracellular] + potassium [cytoplasm] + phosphate [cytoplasm]
   Genes: 411479.1.peg.528 and 411479.1.peg.529 and 411479.1.peg.530

119. potassium transport via uniport reversible (facilitated diffusion) (Kt1r)
   potassium [extracellular] <-> potassium [cytoplasm]
   Genes: 411479.1.peg.2432

120. potassium proton antiporter irreversible (Kt3)
   H+ [extracellular] + potassium [cytoplasm] -> H+ [cytoplasm] + potassium [extracellular]
   Genes: (411479.1.peg.214 and 411479.1.peg.215) or (411479.1.peg.3953 and 411479.1.peg.3954)

121. magnesium transport via ABC system (MG2abc), EC 3.6.3.2
   ATP [cytoplasm] + H2O [cytoplasm] + magnesium [extracellular] -> ADP [cytoplasm] + H+ [cytoplasm] + magnesium [cytoplasm] + phosphate [cytoplasm]

122. magnesium transport in/out via permease (no H+) (MGt5)
   magnesium [cytoplasm] <-> magnesium [extracellular]
   Genes: 411479.1.peg.246

Genes: 411479.10.peg.2789, 411479.1.peg.1704, 411479.1.peg.2878, 411479.1.peg.3966, 411479.1.peg.3965, 411479.1.peg.50, 411479.1.peg.3968, 411479.1.peg.2309, 411479.1.peg.337, 411479.1.peg.4054, 411479.1.peg.1372, 411479.1.peg.1373, 411479.1.peg.850, 411479.1.peg.851, 411479.1.peg.3872, 411479.1.peg.2836, 411479.10.peg.515, 411479.1.peg.203, 411479.1.peg.205, 411479.10.peg.1527, 411479.1.peg.528, 411479.1.peg.529, 411479.1.peg.530, 411479.1.peg.2432, 411479.1.peg.214, 411479.1.peg.215, 411479.1.peg.3953, 411479.1.peg.3954, gap_filled, 411479.1.peg.246, 411479.1.peg.2352, 411479.10.peg.2357, 411479.1.peg.2357, 411479.1.peg.623, 411479.1.peg.3757, 411479.1.peg.3758, 411479.1.peg.3759, 411479.1.peg.3760, 411479.1.peg.1770, 411479.1.peg.2227, 411479.1.peg.3407, 411479.1.peg.2263, 411479.1.peg.2264, 411479.1.peg.2265, 411479.1.peg.2266, 411479.10.peg.1447, 411479.1.peg.3270, 411479.1.peg.3522, 411479.1.peg.711, 411479.1.peg.1517, 411479.1.peg.766, 411479.1.peg.1420, 411479.1.peg.2163, 411479.1.peg.947, 411479.1.peg.654, 411479.1.peg.312, 411479.1.peg.3614, 411479.1.peg.3615, 411479.1.peg.3178